Glutathione metabolism in Helicobacter pylori (strain J99 / ATCC 700824)
Subsystem of Path2Models BMID000000141479, a genome-scale metabolic model of Helicobacter pylori (strain J99 / ATCC 700824). It holds 14 reactions and 10 genes.
The model assigns no subsystems; reactions are grouped by the KEGG pathway of their KEGG reaction, so a group may be only a fragment of its pathway. Arrows are two-way because the pipeline did not curate directions.

1. D-glucose-6-phosphate:NADP+ 1-oxidoreductase (MNXR2456_i), EC 1.1.1.49
   H(+) + 6-O-phosphono-D-glucono-1,5-lactone + NADPH ⇌ NADP(+) + beta-D-glucose 6-phosphate(2-)  (intracellular)
   Genes: jhp1027 or MetaCyc_GJB9_1054_MONOMER

2. Isocitrate:NADP+ oxidoreductase (decarboxylating) (MNXR31729_i), EC 1.1.1.42
   CO(2) + 2-oxoglutarate + NADPH ⇌ NADP(+) + isocitrate(3-)  (intracellular)
   Genes: jhp0023

3. S-adenosylmethioninamine:spermidine 3-aminopropyltransferase (MNXR4895_i), EC 2.5.1.16, 2.5.1.22
   H(+) + 5'-S-methyl-5'-thioadenosine + spermine(4+) ⇌ spermidine(3+) + S-adenosylmethioninaminium  (intracellular)
   Genes: jhp0771

4. S-adenosylmethioninamine:putrescine 3-aminopropyltransferase (MNXR4892_i), EC 2.5.1.16
   H(+) + spermidine(3+) + 5'-S-methyl-5'-thioadenosine ⇌ putrescine + S-adenosylmethioninaminium  (intracellular)
   Genes: jhp0771 or MetaCyc_GJB9_783_MONOMER

5. S-adenosylmethioninamine:cadaverine 3-aminopropyltransferase (MNXR60752_i), EC 2.5.1.16
   H(+) + 5'-S-methyl-5'-thioadenosine + aminopropylcadaverine ⇌ S-adenosylmethioninaminium + cadaverine  (intracellular)
   Genes: jhp0771

6. gamma-L-glutamyl-L-cysteinyl-glycine:spermidine ligase (ADP-forming) (MNXR2823_i), EC 6.3.1.8, 6.3.1.9
   H(+) + glutathionylspermidinium(2+) + ADP + phosphate ⇌ spermidine(3+) + ATP + glutathione  (intracellular)
   Genes: jhp0218

7. glutathione gamma-glutamylaminopeptidase (MNXR31648_i), EC 2.3.2.2, 3.4.11.4, 3.4.19.13
   H2O + glutathione ⇌ L-cysteinylglycine + L-glutamate  (intracellular)
   Genes: jhp1046

8. glutathione:L-amino-acid 5-glutamyltransferase (MNXR54737_i), EC 2.3.2.2
   H(+) + an L-amino acid + glutathione ⇌ 5-L-glutamyl amino acid + L-cysteinylglycine  (intracellular)
   Genes: jhp1046 or MetaCyc_GJB9_1073_MONOMER

9. (5-L-Glutamyl)-L-amino-acid 5-glutamyltransferase (cyclizing) (MNXR54280_i), EC 2.3.2.4
   H(+) + an L-amino acid + 5-oxo-L-prolinate ⇌ 5-L-glutamyl amino acid  (intracellular)

10. L-cysteinylglycine dipeptidase (MNXR718_i), EC 3.4.11.1, 3.4.11.2, 3.4.11.23, 3.4.13.-, 3.4.13.18, 3.4.13.3
   H2O + L-cysteinylglycine ⇌ glycine + L-cysteine zwitterion  (intracellular)
   Genes: jhp0517 or MetaCyc_GJB9_528_MONOMER

11. R04951 (MNXR15854_i), EC 3.4.11.1, 3.4.11.2, 3.4.11.23, 3.4.13.-
   H2O + R-S-Cysteinylglycine ⇌ S-alkyl-L-cysteine + glycine  (intracellular)
   Genes: jhp0517

12. (5-Glutamyl)-peptide:amino-acid 5-glutamyltransferase (MNXR48635_i), EC 2.3.2.2
   H2O + R-S-Glutathione ⇌ H(+) + R-S-Cysteinylglycine + L-glutamate  (intracellular)
   Genes: jhp1046

13. 5-oxo-L-proline amidohydrolase (ATP-hydrolysing) (MNXR33124_i), EC 3.5.2.9
   2 H2O + ATP + 5-oxo-L-prolinate ⇌ H(+) + ADP + L-glutamate + phosphate  (intracellular)

14. gamma-L-glutamyl-L-cysteinyl-glycine:spermidine amidase (MNXR2822_i), EC 3.5.1.-, 3.5.1.78
   spermidine(3+) + glutathione ⇌ glutathionylspermidinium(2+) + H2O  (intracellular)
   Genes: jhp0218